Lactobacillus sp. HMSC072E07 (Tjmoutinho/Lactobacillus): Exchange and demand reactions
Organism: Lactobacillus sp. HMSC072E07
106 reactions.

Boundary reactions, extracellular, both ways: H+; L-methionine R-oxide; Pb; Glycine; L-alanylglycine; ala-L-Thr-L; ala-L-glu-L; Salicin; Cd2+; GLUM; D-Fructose; Glycerol-3-phosphate; H2O; Cu2+; D-Mannitol; Cys-Gly; GLCN; NH3; hexanesulfonate; Fe2+; Maltose; Glycerol; Gly-Met; Phosphate; L-Methionine; Choline sulfate; Zn2+; Choline; ala-L-asp-L; Sucrose; Melibiose; ethanesulfonate; Dulcose; Taurine; Gly-Phe; D-Serine; L-Serine; Xylose; D-Methionine; N-Acetyl-D-glucosamine; Butyro-betaine; Gly-Cys; Ursin; LACT; XAN; Gly-Gln; Riboflavin; Amylotriose; Sorbitol; D-Alanine; Mg; D-Mannose; Thyminose; Isethionate; butanesulfonate; L-Lysine; BET; Gly-Tyr; fe3; Na+; Mn2+; Co2+; ARSENOBETAINE; L-Methionine S-oxide; Hg2+; Ala-Leu; L-Cysteate; gly-asp-L; D-Glucose; MOPS; TRHL; D-Ribose; crotonobetaine; Sulfoacetate; gly-pro-L; Maltohexaose; Gly-Leu; O2; gly-glu-L; methanesulfonate; Ala-Gln; Uracil; L-Glutamine; met-L-ala-L; gly-asn-L; K+; Ala-His; Thiamin; CELB; L-Inositol; CO2; Nicotinamide ribonucleotide; Sulfate; L-Isoleucine; Folate; L-Tryptophan; Menaquinone 7; Spermidine; Ca2+; PAN; L-Arginine; L-Valine; Cl-; Heme; ocdca.
Boundary reactions, cytosol, both ways: Biomass.